One subsystem of AGORA2 Escherichia coli BW2952, a genome-scale metabolic model of Escherichia coli BW2952, version 2.01: 19 reactions and 27 genes.

1. L-aspartate oxidase, EC 1.4.3.16
   L-aspartate + H2O + O2 -> Hydrogen peroxide + Ammonium + Oxaloacetate  (cytosol)
   Genes: WP_001094491.1 or BWG_RS12875
   MetaNetX MNXR81763

2. L-aspartate oxidase, EC 1.4.3.16
   L-aspartate + Fumarate -> H+ + Iminoaspartate + Succinate  (cytosol)

3. quinolinate synthase, EC 4.1.99.-
   Dihydroxyacetone phosphate + Iminoaspartate -> 2 H2O + phosphate + quinolinate(2-)  (cytosol)
   Genes: 595496.3.671.peg
   MetaNetX MNXR84092

4. Nicotinate-Nucleotide Diphosphorylase (Carboxylating), EC 2.4.2.19
   2 H+ + 5-Phospho-alpha-D-ribose 1-diphosphate + quinolinate(2-) -> CO2 + Nicotinate D-ribonucleotide + Diphosphate  (cytosol)
   Genes: 595496.3.112.peg
   Rhea 12736; KEGG R03348; MetaNetX MNXR101980

5. Nicotinate-Nucleotide Adenylyltransferase, EC 2.7.7.1, 2.7.7.18
   ATP + H+ + Nicotinate D-ribonucleotide -> Deamino-NAD+ + Diphosphate  (cytosol)
   Genes: 595496.3.566.peg
   Rhea 22863; KEGG R03005; MetaNetX MNXR101978

6. NAD synthase (nh3), EC 6.3.1.5, 6.3.5.1
   ATP + Deamino-NAD+ + Ammonium -> AMP + H+ + NAD+ + Diphosphate  (cytosol)
   Genes: 595496.3.1702.peg
   Rhea 21191; KEGG R00189; MetaNetX MNXR101897

7. NAD Synthase (Glutamine-Hydrolysing), EC 6.3.5.1
   ATP + Deamino-NAD+ + L-glutamine + H2O -> AMP + L-glutamate + H+ + NAD+ + Diphosphate  (cytosol)
   Genes: WP_000970102.1
   Rhea 24387; KEGG R00257; MetaNetX MNXR97678

8. Nicotinate-nucleotide dimethylbenzimidazole phosphoribosyltransferase, EC 2.4.2.21
   5,6-Dimethylbenzimidazole + Nicotinate D-ribonucleotide -> N1-(5-Phospho-alpha-D-ribosyl)-5,6-dimethylbenzimidazole + H+ + Nicotinate  (cytosol)
   Genes: WP_001166160.1 or BWG_RS09860
   MetaNetX MNXR3837

9. NAPRTase, EC 2.4.2.11
   H+ + Nicotinate + 5-Phospho-alpha-D-ribose 1-diphosphate -> Nicotinate D-ribonucleotide + Diphosphate  (cytosol)
   Genes: WP_001307697.1 or BWG_RS04365
   MetaNetX MNXR101910

10. Nicotinate D-Ribonucleotide Phosphohydrolase, EC 3.1.3.-, 3.1.3.5
   H2O + Nicotinate D-ribonucleotide -> Nicotinate D-ribonucleoside + phosphate  (cytosol)
   Genes: BWG_RS02010
   Rhea 30938; KEGG R03346; MetaNetX MNXR102027

11. nucleotide phosphatase, EC 2.4.2.1
   H+ + Nicotinate + alpha-D-Ribose 1-phosphate <-> Nicotinate D-ribonucleoside + phosphate  (cytosol)
   Genes: BWG_RS22665 or (WP_000224877.1 or WP_000084573.1)
   MetaNetX MNXR3856

12. L-aspartate oxidase, EC 1.4.3.16
   L-aspartate + O2 -> Hydrogen peroxide + H+ + Iminoaspartate  (cytosol)
   Genes: 595496.3.2558.peg
   MetaNetX MNXR81767

13. NAD Kinase, EC 2.7.1.23
   ATP + NAD+ -> ADP + H+ + NADP+  (cytosol)
   Genes: BWG_RS13090
   Rhea 18632; KEGG R00104; MetaNetX MNXR101882

14. NAD kinase (dTTP), EC 2.7.1.23
   dTTP + NAD+ -> dTDP + H+ + NADP+  (cytosol)
   Genes: BWG_RS13090
   MetaNetX MNXR94325

15. nicotinamide-nucleotide adenylyltransferase, EC 2.7.7.1, 2.7.7.18
   ATP + H+ + NMN -> NAD+ + Diphosphate  (cytosol)
   Genes: BWG_RS22695 or WP_000079274.1 or BWG_RS02850
   Rhea 21363; KEGG R00137; MetaNetX MNXR95841

16. NMN phosphatase, EC 3.1.3.2
   ADP + H+ + NMN -> ATP + N-Ribosylnicotinamide  (cytosol)
   Genes: BWG_RS22695 or BWG_RS00120
   MetaNetX MNXR4644

17. Purine-Nucleoside Phosphorylase, EC 2.4.2.-, 2.4.2.1
   phosphate + N-Ribosylnicotinamide <-> H+ + Nicotinamide + alpha-D-Ribose 1-phosphate  (cytosol)
   Genes: BWG_RS22665 or (WP_000084573.1 or WP_000224877.1)
   KEGG R02294; MetaNetX MNXR103048

18. nicotinamidase, EC 3.5.1.19
   H2O + Nicotinamide -> Nicotinate + Ammonium  (cytosol)
   Genes: BWG_RS08715
   MetaNetX MNXR83458

19. NAD(P) transhydrogenase (B-specific), EC 1.6.1.1
   NAD+ + NADPH <-> NADH + NADP+  (cytosol)
   Genes: (WP_001120810.1 or BWG_RS20050) or BWG_RS07850 or (WP_000014036.1 or BWG_RS07845)
   MetaNetX MNXR3771

Subsystem: NAD metabolism